Transport reactions in Homo sapiens (part 18 of 20)
Subsystem of blankName (QuantitativeBiology/ai-hackathon-humangem), a genome-scale metabolic model of Homo sapiens. It holds 4157 reactions and 563 genes.

3606. Transport (ATP-Dependent) into Extracellular Space (MAR11794), EC 3.6.3.44
   5,15-DiHETE [cytosol] + ATP [cytosol] + H2O [cytosol] → ADP [cytosol] + H+ [cytosol] + Pi [cytosol] + 5,15-DiHETE [extracellular]
   Genes: ABCC1 or ABCC4
   Evidence: PMID 18353444, 23945567

3607. Transport (ATP-Dependent) into Extracellular Space (MAR11795)
   15-deoxy-prostaglandin J2 [cytosol] + ATP [cytosol] + H2O [cytosol] → ADP [cytosol] + H+ [cytosol] + Pi [cytosol] + 15-deoxy-prostaglandin J2 [extracellular]
   Genes: ABCC1 or ABCC4
   Evidence: PMID 12835412, 18353444

3608. Transport (ATP-Dependent) into Extracellular Space (MAR11796), EC 3.6.3.44
   11-dehydro-thromboxane B2 [cytosol] + ATP [cytosol] + H2O [cytosol] → ADP [cytosol] + H+ [cytosol] + Pi [cytosol] + 11-dehydro-thromboxane B2 [extracellular]
   Genes: ABCC1 or ABCC4
   Evidence: PMID 12835412, 18353444

3609. Transport by Ent1/Ent2 into Extracellular Space (MAR11801)
   quinonoid dihydrobiopterin [extracellular] ⇌ quinonoid dihydrobiopterin [cytosol]
   Genes: SLC29A1 or SLC29A2
   Evidence: PMID 20956085

3610. Export Mediated by ATP Binding Cassette (ABC) Transporters (MAR11802), EC 3.6.3.44
   ATP [cytosol] + H2O [cytosol] + sphingosine-1-phosphate [cytosol] → ADP [cytosol] + H+ [cytosol] + Pi [cytosol] + sphingosine-1-phosphate [extracellular]
   Genes: ABCC1 or ABCA1

3611. Facilitated Diffusion Through Uniport Octs Transporters into Extracellular Space (MAR11807)
   1,3-diaminopropane [cytosol] ⇌ 1,3-diaminopropane [extracellular]
   Genes: SLC22A2 or SLC22A3 or SLC22A1
   Evidence: PMID 23458604, 21128598

3612. (3, 4-Dihydroxyphenyl)Acetate (Dopac) Transport, Cytosol (MAR11812)
   3,4-dihydroxyphenylacetate [cytosol] ⇌ 3,4-dihydroxyphenylacetate [extracellular]
   Genes: SLC22A8 or SLC22A6
   Evidence: PMID 14737013

3613. 3, 4-Dihydroxymandelate Transport, Cytosol (MAR11813)
   3,4-dihydroxymandelate [cytosol] ⇌ 3,4-dihydroxymandelate [extracellular]
   Genes: SLC22A8 or SLC22A6
   Evidence: PMID 14737013

3614. 5-Methoxytryptophol Transport, Cytosol (MAR11814)
   5-methoxytryptophol [cytosol] ⇌ 5-methoxytryptophol [extracellular]
   Genes: SLC22A8 or SLC22A6
   Evidence: PMID 14737013

3615. Transport of Isobutyrylglycine into Cytosol (MAR11816)
   isobutyrylglycine [mitochondria] → isobutyrylglycine [cytosol]
   Evidence: PMID 20836999

3616. Transport of Isobutyrylglycine into Extracellular Space (MAR11817), EC 3.1.2.2
   isobutyrylglycine [cytosol] → isobutyrylglycine [extracellular]
   Evidence: PMID 20836999

3617. Transport of N-Acetyl-L-Cysteine into Cytosol (MAR11819)
   N-acetyl-L-cysteine [mitochondria] ⇌ N-acetyl-L-cysteine [cytosol]

3618. Transport of N-Acetyl-L-Cysteine into Extracellular Space (MAR11820)
   N-acetyl-L-cysteine [cytosol] ⇌ N-acetyl-L-cysteine [extracellular]

3619. Transport of Trans-4-Coumarate, Mitochondrial (MAR11822)
   4-coumarate [mitochondria] ⇌ 4-coumarate [cytosol]

3620. Transport of 4-Hydroxybenzoate, Extracellular Space (MAR11824)
   4-hydroxybenzoate [cytosol] → 4-hydroxybenzoate [extracellular]

3621. Transport of Succinic Semialdehyde, Mitochondrial (MAR11825)
   succinate semialdehyde [mitochondria] ⇌ succinate semialdehyde [cytosol]

3622. Transport of Succinic Semialdehyde, Extracellular Space (MAR11826), EC 3.1.2.2
   succinate semialdehyde [cytosol] ⇌ succinate semialdehyde [extracellular]

3623. Transport of 15(R)-HEPE, Endoplasmatic Reticulum, Active Transport (MAR11828)
   15(R)-HEPE [endoplasmic reticulum] + ATP [endoplasmic reticulum] + H2O [endoplasmic reticulum] → 15(R)-HEPE [cytosol] + ADP [endoplasmic reticulum] + H+ [endoplasmic reticulum] + Pi [endoplasmic reticulum]
   Evidence: PMID 24653705, 9831619, 5555776, 23104810

3624. Transport of 15(R)-HEPE, Extracellular Space, Active Transport (MAR11829), EC 3.1.2.2
   15(R)-HEPE [cytosol] + ATP [cytosol] + H2O [cytosol] → ADP [cytosol] + H+ [cytosol] + Pi [cytosol] + 15(R)-HEPE [extracellular]
   Evidence: PMID 24653705, 9831619, 5555776, 23104810

3625. Transport of Succinic Semialdehyde, Mitochondrial (MAR11831)
   ecgonine-methyl ester [endoplasmic reticulum] ⇌ ecgonine-methyl ester [cytosol]

3626. Transport of Succinic Semialdehyde, Extracellular Space (MAR11832)
   ecgonine-methyl ester [cytosol] ⇌ ecgonine-methyl ester [extracellular]

3627. Transport of 12 Hydroxy Arachidonic Acid, Endoplasmatic Reticulum, Active Transport (MAR11834)
   12-hydroxy-arachidonate [endoplasmic reticulum] + ATP [endoplasmic reticulum] + H2O [endoplasmic reticulum] → ADP [endoplasmic reticulum] + H+ [endoplasmic reticulum] + Pi [endoplasmic reticulum] + 12-hydroxy-arachidonate [cytosol]
   Evidence: PMID 9831619, 5555776, 23104810

3628. Transport of 12 Hydroxy Arachidonic Acid, Extracellular Space, Active Transport (MAR11835)
   ATP [cytosol] + H2O [cytosol] + 12-hydroxy-arachidonate [cytosol] → ADP [cytosol] + H+ [cytosol] + Pi [cytosol] + 12-hydroxy-arachidonate [extracellular]
   Evidence: PMID 9831619, 5555776, 23104810

3629. Transport of 18 Hydroxy Arachidonic Acid, Endoplasmatic Reticulum, Active Transport (MAR11837)
   18-hydroxy-arachidonate [endoplasmic reticulum] + ATP [endoplasmic reticulum] + H2O [endoplasmic reticulum] → ADP [endoplasmic reticulum] + H+ [endoplasmic reticulum] + Pi [endoplasmic reticulum] + 18-hydroxy-arachidonate [cytosol]
   Evidence: PMID 9831619, 5555776, 23104810

3630. Transport of 18 Hydroxy Arachidonic Acid, Extracellular Space, Active Transport (MAR11838)
   ATP [cytosol] + H2O [cytosol] + 18-hydroxy-arachidonate [cytosol] → ADP [cytosol] + H+ [cytosol] + Pi [cytosol] + 18-hydroxy-arachidonate [extracellular]
   Evidence: PMID 9831619, 5555776, 23104810

3631. Transport of Squalene, Endoplasmatic Reticulum, within Chylomicron (MAR11840)
   squalene [endoplasmic reticulum] → squalene [cytosol]
   Evidence: PMID 10998465

3632. Transport of Squalene, Extracellular Space, within Chylomicron (MAR11841)
   squalene [cytosol] → squalene [extracellular]
   Evidence: PMID 10998465

3633. Transport of 5-Guanidino-2-Oxopentanoic Acid, Peroxisomal (MAR11845)
   5-guanidino-2-oxopentanoate [peroxisome] ⇌ 5-guanidino-2-oxopentanoate [cytosol]

3634. Transport of 5-Guanidino-2-Oxopentanoic Acid, Extracellular (MAR11846)
   5-guanidino-2-oxopentanoate [cytosol] ⇌ 5-guanidino-2-oxopentanoate [extracellular]

3635. Transport of 3Beta-Hydroxyandrost-5-En-17-One (MAR11849)
   ATP [cytosol] + dehydroepiandrosterone [cytosol] + H2O [cytosol] → ADP [cytosol] + H+ [cytosol] + Pi [cytosol] + dehydroepiandrosterone [extracellular]
   Evidence: PMID 15448171

3636. Transport of 16Alpha-Hydroxydehydroepiandrosterone, Endoplasmatic Reticulum (MAR11851)
   16alpha-hydroxydehydroepiandrosterone [endoplasmic reticulum] + ATP [cytosol] + H2O [cytosol] → ADP [cytosol] + H+ [cytosol] + Pi [cytosol] + 16alpha-hydroxydehydroepiandrosterone [cytosol]
   Evidence: PMID 15290871

3637. Transport of 16Alpha-Hydroxydehydroepiandrosterone, Extracellular (MAR11758)
   ATP [cytosol] + H2O [cytosol] + 16alpha-hydroxydehydroepiandrosterone [cytosol] → ADP [cytosol] + H+ [cytosol] + Pi [cytosol] + 16alpha-hydroxydehydroepiandrosterone [extracellular]
   Genes: ABCB1
   Evidence: PMID 15290871

3638. Transport of 5Alpha-Androstane-3, 17-Dione, Endoplasmatic Reticulum (MAR11854)
   5alpha-androstane-3,17-dione [endoplasmic reticulum] + ATP [cytosol] + H2O [cytosol] → 5alpha-androstane-3,17-dione [cytosol] + ADP [cytosol] + H+ [cytosol] + Pi [cytosol]
   Evidence: PMID 15290871

3639. Transport of 5Alpha-Androstane-3, 17-Dione, Extracellular (MAR11760)
   5alpha-androstane-3,17-dione [cytosol] + ATP [cytosol] + H2O [cytosol] → ADP [cytosol] + H+ [cytosol] + Pi [cytosol] + 5alpha-androstane-3,17-dione [extracellular]
   Genes: ABCB1
   Evidence: PMID 15290871

3640. Transport of Estrone, Extracellular (MAR11857)
   ATP [cytosol] + estrone [cytosol] + H2O [cytosol] → ADP [cytosol] + H+ [cytosol] + Pi [cytosol] + estrone [extracellular]
   Evidence: PMID 15290871, 11105986

3641. Transport of 2-Hydroxyestrone, Extracellular (MAR11859)
   2-hydroxyestrone [cytosol] + ATP [cytosol] + H2O [cytosol] → ADP [cytosol] + H+ [cytosol] + Pi [cytosol] + 2-hydroxyestrone [extracellular]
   Evidence: PMID 15290871, 11105986

3642. Transport of Cholesterol-Ester-Palm, Endoplasmatic Reticulum, within Lipoproteins (MAR11872)
   cholesterol-ester-palm [endoplasmic reticulum] → cholesterol-ester-palm [cytosol]
   Evidence: PMID 10998465

3643. Transport of Cholesterol-Ester-Palm, Extracellular Space, within Lipoproteins (MAR11873)
   cholesterol-ester-palm [cytosol] → cholesterol-ester-palm [extracellular]
   Evidence: PMID 10998465

3644. Transport of (24S)-24-Hydroxycholesterol, Endoplasmatic Reticulum, within Lipoproteins (MAR11877)
   24-hydroxycholesterol [endoplasmic reticulum] → 24-hydroxycholesterol [cytosol]
   Evidence: PMID 10998465

3645. Transport of (24S)-24-Hydroxycholesterol, Extracellular Space, within Lipoproteins (MAR11878)
   24-hydroxycholesterol [cytosol] → 24-hydroxycholesterol [extracellular]
   Evidence: PMID 10998465

3646. Transport of 25-Hydroxycholesterol, Endoplasmatic Reticulum, within Lipoproteins (MAR11882)
   25-hydroxycholesterol [endoplasmic reticulum] → 25-hydroxycholesterol [cytosol]
   Evidence: PMID 10998465

3647. Transport of 25-Hydroxycholesterol, Extracellular Space, within Lipoproteins (MAR11883)
   25-hydroxycholesterol [cytosol] → 25-hydroxycholesterol [extracellular]
   Evidence: PMID 10998465

3648. Transport of Desmosterol, Endoplasmatic Reticulum, within Lipoproteins (MAR11885)
   desmosterol [endoplasmic reticulum] → desmosterol [cytosol]
   Evidence: PMID 10998465

3649. Transport of Desmosterol, Extracellular Space, within Lipoproteins (MAR11886)
   desmosterol [cytosol] → desmosterol [extracellular]
   Evidence: PMID 10998465

3650. Transport of 3-Iodo-L-Tyrosine (MAR11890)
   3-iodo-L-tyrosine [cytosol] + Na+ [extracellular] ⇌ Na+ [cytosol] + 3-iodo-L-tyrosine [extracellular]

3651. Transport of 3, 5-Diiodo-L-Tyrosine (MAR11892)
   3,5-diiodo-L-tyrosine [cytosol] + Na+ [extracellular] ⇌ Na+ [cytosol] + 3,5-diiodo-L-tyrosine [extracellular]

3652. Transport of 13-Cis-Retinoate (MAR11894)
   13-cis-retinoate [cytosol] ⇌ 13-cis-retinoate [extracellular]

3653. Transport of 9-Cis-Retinoate (MAR11896)
   9-cis-retinoate [cytosol] ⇌ 9-cis-retinoate [extracellular]

3654. 2, 5-Dihydroxybenzoate Diffusion, Cytosol (MAR11900)
   2,5-dihydroxybenzoate [cytosol] ⇌ 2,5-dihydroxybenzoate [extracellular]

3655. Formyl-N-Acetyl-5-Methoxykynurenamine Diffusion, Cytosol (MAR11903)
   formyl-N-acetyl-5-methoxykynurenamine [cytosol] ⇌ formyl-N-acetyl-5-methoxykynurenamine [extracellular]

3656. Peroxynitrite Diffusion, Cytosol (MAR11905)
   peroxynitrite [cytosol] ⇌ peroxynitrite [extracellular]
   Evidence: PMID 19267456

3657. Transport of HomocysteineThiolactone (MAR11913)
   homocysteine-thiolactone [cytosol] ⇌ homocysteine-thiolactone [extracellular]
   Evidence: PMID 22406444

3658. Transport (ATP-Dependent) into Extracellular Space (MAR11915)
   ATP [cytosol] + gamma-glutamyl-cysteine [cytosol] + H2O [cytosol] → ADP [cytosol] + H+ [cytosol] + Pi [cytosol] + gamma-glutamyl-cysteine [extracellular]
   Evidence: PMID 12897433

3659. Melatonin Diffusion, Cytosol (MAR11919)
   melatonin [cytosol] → melatonin [extracellular]
   Evidence: PMID 15649735

3660. 6-Hydroxymelatonin Diffusion, Cytosol (MAR11921)
   6-hydroxymelatonin [cytosol] → 6-hydroxymelatonin [extracellular]

3661. Assumed Passive Diffusion into Extracellular Space (MAR11924)
   picolinic acid [cytosol] ⇌ picolinic acid [extracellular]

3662. Assumed Passive Diffusion into Extracellular Space (MAR11928)
   uroporphyrin I [cytosol] ⇌ uroporphyrin I [extracellular]

3663. Assumed Passive Diffusion into Extracellular Space (MAR11931)
   porphobilinogen [cytosol] ⇌ porphobilinogen [extracellular]

3664. Assumed Passive Diffusion into Extracellular Space (MAR11935)
   propane-1,2-diol [cytosol] ⇌ propane-1,2-diol [extracellular]

3665. Assumed Passive Diffusion into Extracellular Space (MAR11937)
   S-adenosylmethioninamine [cytosol] ⇌ S-adenosylmethioninamine [extracellular]
   Evidence: PMID 12031851

3666. Assumed Passive Diffusion into Extracellular Space (MAR11939)
   L-xylulose [cytosol] ⇌ L-xylulose [extracellular]

3667. Assumed Passive Diffusion into Extracellular Space (MAR11941)
   D-xylulose [cytosol] ⇌ D-xylulose [extracellular]

3668. Assumed Passive Diffusion into Extracellular Space (MAR11943)
   D-gluconic acid [cytosol] ⇌ D-gluconic acid [extracellular]

3669. Assumed Passive Diffusion into Extracellular Space (MAR11944)
   malonic-dialdehyde [cytosol] ⇌ malonic-dialdehyde [extracellular]
   Evidence: PMID 7132582

3670. Assumed Passive Diffusion into Extracellular Space (MAR11946)
   Methanethiol [cytosol] ⇌ Methanethiol [extracellular]

3671. Assumed Passive Diffusion into Extracellular Space (MAR11950)
   imidazole-4-acetate [extracellular] ⇌ imidazole-4-acetate [cytosol]

3672. Passive Diffusion into Extracellular Space (MAR11958)
   sphinganine [extracellular] ⇌ sphinganine [cytosol]
   Evidence: PMID 16009329, 25133174

3673. MAR08737
   sphinganine [cytosol] ⇌ sphinganine [endoplasmic reticulum]

3674. Sphinganine Intracellular Transport (MAR12100)
   sphinganine [cytosol] ⇌ sphinganine [nucleus]

3675. Sphinganine Intracellular Transport (MAR12101)
   sphinganine [cytosol] ⇌ sphinganine [Golgi apparatus]

3676. Assumed Passive Diffusion into Extracellular Space (MAR11963)
   2-arachidonoylglycerol [cytosol] ⇌ 2-arachidonoylglycerol [extracellular]
   Evidence: PMID 16808043, 25817877

3677. Transport (ATP-Dependent) into Extracellular Space (MAR11968)
   12,13-hydroxyoctadec-9(z)-enoate [cytosol] + ATP [cytosol] + H2O [cytosol] → ADP [cytosol] + H+ [cytosol] + Pi [cytosol] + 12,13-hydroxyoctadec-9(z)-enoate [extracellular]
   Evidence: PMID 9831619, 5555776, 23104810

3678. Transport (ATP-Dependent) into Extracellular Space (MAR11970)
   9,10-hydroxyoctadec-12(Z)-enoate [cytosol] + ATP [cytosol] + H2O [cytosol] → ADP [cytosol] + H+ [cytosol] + Pi [cytosol] + 9,10-hydroxyoctadec-12(Z)-enoate [extracellular]
   Evidence: PMID 9831619, 5555776, 23104810

3679. Transport to Extracellular Space (MAR11973)
   fructose-1,6-bisphosphate [cytosol] ⇌ fructose-1,6-bisphosphate [extracellular]

3680. Transport of Cocaine (MAR11976)
   cocaine [extracellular] ⇌ cocaine [cytosol]

3681. Transport of Cocaine, Endoplasmic Reticulum (MAR11977)
   cocaine [cytosol] ⇌ cocaine [endoplasmic reticulum]

3682. Transport of 5-Amino-2-Oxopentanoic Acid, Peroxisome (MAR11980)
   5-amino-2-oxopentanoic acid [peroxisome] ⇌ 5-amino-2-oxopentanoic acid [cytosol]

3683. Transport of 5-Amino-2-Oxopentanoic Acid, Extracellular (MAR11979)
   5-amino-2-oxopentanoic acid [cytosol] ⇌ 5-amino-2-oxopentanoic acid [extracellular]

3684. Transport of Lanosterol, Endoplasmic Reticulum (MAR11981)
   lanosterol [endoplasmic reticulum] → lanosterol [cytosol]

3685. Transport of Lanosterol (MAR11972)
   lanosterol [cytosol] → lanosterol [extracellular]
   Evidence: PMID 10998465

3686. Transport of Apo B, Extracellular (MAR11986)
   apoB100 [cytosol] ⇌ apoB100 [extracellular]

3687. Transport of Apo C1, Extracellular (MAR11989)
   apoC1 [cytosol] ⇌ apoC1 [extracellular]

3688. Transport of Apo C2, Extracellular (MAR11992)
   apoC2 [cytosol] ⇌ apoC2 [extracellular]

3689. Transport of Apo C3, Extracellular (MAR11995)
   apoC3 [cytosol] ⇌ apoC3 [extracellular]

3690. Transport of Apo E, Extracellular (MAR11998)
   apoE [cytosol] ⇌ apoE [extracellular]

3691. Dopamine 4-0-Sulfate Transport (Diffusion) (MAR12006)
   Dopamine 4-O-Sulphate [cytosol] → Dopamine 4-O-Sulphate [extracellular]
   Evidence: PMID 23826355

3692. Dopamine 4-O-Glucuronide Transport (MAR12008), EC 3.6.3.44
   ATP [cytosol] + H2O [cytosol] + Dopamine-4-O-Glucuronide [cytosol] → ADP [cytosol] + H+ [cytosol] + Pi [cytosol] + Dopamine-4-O-Glucuronide [extracellular]
   Genes: ABCC1

3693. Dopamine 3-O-Glucuronide Transport (MAR12010), EC 3.6.3.44
   ATP [cytosol] + H2O [cytosol] + Dopamine-3-O-Glucuronide [cytosol] → ADP [cytosol] + H+ [cytosol] + Pi [cytosol] + Dopamine-3-O-Glucuronide [extracellular]
   Genes: ABCC1
   Evidence: PMID 8640791

3694. Transport of 5-S-Glutathionyl-L-Dopa (MAR12013), EC 3.6.3.44
   5-S-glutathionyl-L-dopa [cytosol] + ATP [cytosol] + H2O [cytosol] → ADP [cytosol] + H+ [cytosol] + Pi [cytosol] + 5-S-glutathionyl-L-dopa [extracellular]
   Genes: RALBP1 or ABCC1
   Evidence: PMID 9164836

3695. Transport of 5-S-Cysteinyldopa (MAR12016)
   5-S-cysteinyldopa [cytosol] ⇌ 5-S-cysteinyldopa [extracellular]

3696. Transport of 4-S-Glutathionyl-5, 6-Dihydroxyindoline (MAR12025)
   ATP [cytosol] + H2O [cytosol] + 4-S-Glutathionyl-5,6-Dihydroxyindoline [cytosol] → ADP [cytosol] + H+ [cytosol] + Pi [cytosol] + 4-S-Glutathionyl-5,6-Dihydroxyindoline [extracellular]

3697. Transport of 5-S-Cysteinyldopamine (MAR12027)
   5-S-Cysteinyldopamine [cytosol] ⇌ 5-S-Cysteinyldopamine [extracellular]

3698. Transport of 5-S-Glutathionyl-Dopamine (MAR12029), EC 3.6.3.44
   5-S-glutathionyl-dopamine [cytosol] + ATP [cytosol] + H2O [cytosol] → ADP [cytosol] + H+ [cytosol] + Pi [cytosol] + 5-S-glutathionyl-dopamine [extracellular]
   Genes: RALBP1 or ABCC1

3699. Transport of 6, 7-Dihydroxy-1, 2, 3, 4-Tetrahydroisoquinoline (MAR12031)
   6,7-dihydroxy-1,2,3,4-tetrahydroisoquinoline [cytosol] ⇌ 6,7-dihydroxy-1,2,3,4-tetrahydroisoquinoline [extracellular]
   Evidence: PMID 8420138

3700. Transport of 6, 7-Dihydroxy-1, 2, 3, 4-Tetrahydroisoquinoline (MAR12033)
   1,2-dehydrosalsolinol [cytosol] ⇌ 1,2-dehydrosalsolinol [extracellular]
   Evidence: PMID 8420138

3701. Ganglioside Ga1 (Asialo Gm1) Endocytosis (MAR12045)
   GA1 [extracellular] → GA1 [lysosome]

3702. Ganglioside Gm1A Endocytosis (MAR12046)
   GM1alpha [extracellular] → GM1alpha [lysosome]

3703. Ganglioside Gm2A Endocytosis (MAR12047)
   GM2alpha [extracellular] → GM2alpha [lysosome]

3704. Lactosylceramide Endocytosis (MAR12048)
   Galactosyl Glucosyl Ceramide [extracellular] → Galactosyl Glucosyl Ceramide [Golgi apparatus]

3705. Lactosylceramide Endocytosis (MAR12049)
   Galactosyl Glucosyl Ceramide [extracellular] → Galactosyl Glucosyl Ceramide [lysosome]

3706. Ganglioside Gd3 Endocytosis (MAR12051)
   GD3 [extracellular] → GD3 [Golgi apparatus]

3707. Ganglioside Gd3 Endocytosis (MAR12052)
   GD3 [extracellular] → GD3 [lysosome]

3708. Transport of Gd3, Lysosomal (MAR12122)
   GD3 [lysosome] → GD3 [cytosol]

3709. Transport of Gd3, Mitochondrial (MAR12123)
   GD3 [cytosol] → GD3 [mitochondria]

3710. Ganglioside Gm1 Endocytosis (MAR12057)
   Ganglioside Gm1 [extracellular] → Ganglioside Gm1 [Golgi apparatus]

3711. Ganglioside Gm1 Endocytosis (MAR12058)
   Ganglioside Gm1 [extracellular] → Ganglioside Gm1 [lysosome]

3712. Ganglioside Gm2 Endocytosis (MAR12059)
   GM2 [extracellular] → GM2 [Golgi apparatus]

3713. Ganglioside Gm2 Endocytosis (MAR12060)
   GM2 [extracellular] → GM2 [lysosome]

3714. Ammonia Er Transport, Diffusion (MAR12089)
   NH4+ [cytosol] ⇌ NH4+ [endoplasmic reticulum]

3715. Omega Hydroxy Testosterone Transport (MAR12090)
   19-hydroxytestosterone [cytosol] ⇌ 19-hydroxytestosterone [endoplasmic reticulum]

3716. UDPgalactose Transport (Nuclear) (MAR12091)
   UDP-galactose [cytosol] → UDP-galactose [nucleus]

3717. UDPgalactose Transport, Endoplasmatic Reticulum (MAR12092)
   UDP-galactose [cytosol] → UDP-galactose [endoplasmic reticulum]

3718. Fatty Acid Intracellular Transport, Mitochondrial (MAR12093)
   (9Z,12Z,15Z,18Z)-tetracosatetraenoyl-CoA [cytosol] ⇌ (9Z,12Z,15Z,18Z)-tetracosatetraenoyl-CoA [mitochondria]

3719. Fatty Acid Intracellular Transport, Mitochondrial (MAR12094)
   (6Z,9Z,12Z,15Z,18Z)-tetracosapentaenoyl-CoA [cytosol] ⇌ (6Z,9Z,12Z,15Z,18Z)-tetracosapentaenoyl-CoA [mitochondria]

3720. Fatty Acid Intracellular Transport, Mitochondrial (MAR12095)
   (9Z,12Z,15Z,18Z,21Z)-tetracosapentaenoyl-CoA [cytosol] ⇌ (9Z,12Z,15Z,18Z,21Z)-tetracosapentaenoyl-CoA [mitochondria]

3721. Phytoceramide Transport, Golgi Apparatus (MAR12098)
   Phytoceramide [cytosol] → Phytoceramide [Golgi apparatus]

3722. Phytoceramide Transport, Endoplasmatic Reticulum (MAR12099)
   Phytoceramide [cytosol] → Phytoceramide [endoplasmic reticulum]

3723. Sphingosine Intracellular Transport (MAR12102)
   sphingosine [cytosol] ⇌ sphingosine [nucleus]

3724. Sphingosine Intracellular Transport (MAR12103)
   sphingosine [cytosol] ⇌ sphingosine [Golgi apparatus]

3725. Dihydroceramide Transport, Golgi Apparatus (MAR12107)
   dihydroceramide pool [cytosol] → dihydroceramide pool [Golgi apparatus]

3726. Dihydroceramide Transport, Endoplasmatic Reticulum (MAR12108)
   dihydroceramide pool [cytosol] → dihydroceramide pool [endoplasmic reticulum]

3727. Phytosphingosine Transport, from Golgi to Cytosol (Flippase?) (MAR12109)
   phytosphingosine [Golgi apparatus] → phytosphingosine [cytosol]

3728. Phytosphingosine Transport, from Er to Cytosol (Flippase?) (MAR12110)
   phytosphingosine [endoplasmic reticulum] → phytosphingosine [cytosol]

3729. Transport of 3, 4-Dihydroxyphenylethanol via Passive Diffusion (MAR12113)
   3,4-Dihydroxyphenylethanol [extracellular] ⇌ 3,4-Dihydroxyphenylethanol [cytosol]

3730. Galactocerebroside Intracellular Transport (MAR12115)
   D-galactosyl-N-acylsphingosine [cytosol] ⇌ D-galactosyl-N-acylsphingosine [endoplasmic reticulum]

3731. Galactocerebroside Intracellular Transport (MAR12116)
   D-galactosyl-N-acylsphingosine [cytosol] ⇌ D-galactosyl-N-acylsphingosine [nucleus]

3732. Ceramide Transport Protei (MAR12117)
   ceramide pool [cytosol] ⇌ ceramide pool [nucleus]

3733. Transport of Gd1A (MAR12118)
   GD1a [Golgi apparatus] → GD1a [cytosol]

3734. Transport of Gd1A (MAR12119)
   GD1a [cytosol] → GD1a [nucleus]

3735. ADP/ATP Transporter, Golgi (MAR12120)
   ADP [Golgi apparatus] + ATP [cytosol] → ADP [cytosol] + ATP [Golgi apparatus]

3736. Transport of Gd1B (MAR12121)
   GD1b [cytosol] ⇌ GD1b [lysosome]

3737. Adenosine 3', 5'-Bisphosphate Lysosome Transport (MAR12124)
   PAP [lysosome] → PAP [cytosol]

3738. Glucuronidated bile acid excretion (CA-24G) (MAR12169)
   ATP [cytosol] + H2O [cytosol] + Cholic acid-24glucuronide, CA-24G [cytosol] → ADP [cytosol] + H+ [cytosol] + Pi [cytosol] + Cholic acid-24glucuronide, CA-24G [extracellular]
   Genes: ABCC2 or ABCC3 or ABCG2
   Evidence: PMID 10529008, 25210150

3739. Glucuronidated Compound Transport (CA-24G) (MAR12170)
   Cholic acid-24glucuronide, CA-24G [cytosol] ⇌ Cholic acid-24glucuronide, CA-24G [endoplasmic reticulum]

3740. Glucuronidated bile acid excretion (CDCA-24G) (MAR12176)
   ATP [cytosol] + H2O [cytosol] + Chenodeoxycholic acid-24glucuronide, CDCA-24G [cytosol] → ADP [cytosol] + H+ [cytosol] + Pi [cytosol] + Chenodeoxycholic acid-24glucuronide, CDCA-24G [extracellular]
   Genes: ABCC2 or ABCB11 or ABCC3 or ABCG2
   Evidence: PMID 10529008, 25210150

3741. Glucuronidated Compound Transport (CDCA-24G) (MAR12177)
   Chenodeoxycholic acid-24glucuronide, CDCA-24G [cytosol] ⇌ Chenodeoxycholic acid-24glucuronide, CDCA-24G [endoplasmic reticulum]

3742. Glucuronidated bile acid excretion (CDCA-3G) (MAR12180)
   ATP [cytosol] + H2O [cytosol] + Chenodeoxycholic acid-3glucuronide, CDCA-3G [cytosol] → ADP [cytosol] + H+ [cytosol] + Pi [cytosol] + Chenodeoxycholic acid-3glucuronide, CDCA-3G [extracellular]
   Genes: ABCC2 or ABCB11 or ABCC3 or ABCG2
   Evidence: PMID 10529008, 25210150

3743. Glucuronidated Compound Transport (CDCA-3G) (MAR12181)
   Chenodeoxycholic acid-3glucuronide, CDCA-3G [cytosol] ⇌ Chenodeoxycholic acid-3glucuronide, CDCA-3G [endoplasmic reticulum]

3744. Glucuronidated bile acid excretion (DCA-24g) (MAR12189)
   ATP [cytosol] + H2O [cytosol] + Deoxycholic acid-24glucuronide, CDA-24G [cytosol] → ADP [cytosol] + H+ [cytosol] + Pi [cytosol] + Deoxycholic acid-24glucuronide, CDA-24G [extracellular]
   Genes: ABCC2 or ABCB11 or ABCC3 or ABCG2
   Evidence: PMID 10529008, 25210150

3745. Glucuronidated Compound Transport (DCA-24g) (MAR12190)
   Deoxycholic acid-24glucuronide, CDA-24G [cytosol] ⇌ Deoxycholic acid-24glucuronide, CDA-24G [endoplasmic reticulum]

3746. Glucuronidated bile acid excretion (DCA-3G) (MAR12193)
   ATP [cytosol] + H2O [cytosol] + Deoxycholic acid-3glucuronide, CDA-3G [cytosol] → ADP [cytosol] + H+ [cytosol] + Pi [cytosol] + Deoxycholic acid-3glucuronide, CDA-3G [extracellular]
   Genes: ABCC2 or ABCB11 or ABCC3 or ABCG2
   Evidence: PMID 10529008, 25210150

3747. Glucuronidated Compound Transport (DCA-3G) (MAR12194)
   Deoxycholic acid-3glucuronide, CDA-3G [cytosol] ⇌ Deoxycholic acid-3glucuronide, CDA-3G [endoplasmic reticulum]

3748. Glucuronidated bile acid excretion (HCA-24G) (MAR12248)
   ATP [cytosol] + H2O [cytosol] + Hyocholic acid-24glucuronide, HCA-24G [cytosol] → ADP [cytosol] + H+ [cytosol] + Pi [cytosol] + Hyocholic acid-24glucuronide, HCA-24G [extracellular]
   Genes: ABCC2 or ABCB11 or ABCC3 or ABCG2
   Evidence: PMID 10529008, 25210150

3749. Glucuronidated Compound Transport (HCA-24G) (MAR12249)
   Hyocholic acid-24glucuronide, HCA-24G [cytosol] ⇌ Hyocholic acid-24glucuronide, HCA-24G [endoplasmic reticulum]

3750. Glucuronidated bile acid excretion (HCA-6G) (MAR12252)
   ATP [cytosol] + H2O [cytosol] + Hyocholic acid-6glucuronide, HCA-6G [cytosol] → ADP [cytosol] + H+ [cytosol] + Pi [cytosol] + Hyocholic acid-6glucuronide, HCA-6G [extracellular]
   Genes: ABCC2 or ABCB11 or ABCC3 or ABCG2
   Evidence: PMID 10529008, 25210150

3751. Glucuronidated Compound Transport (HCA-6G) (MAR12253)
   Hyocholic acid-6glucuronide, HCA-6G [cytosol] ⇌ Hyocholic acid-6glucuronide, HCA-6G [endoplasmic reticulum]

3752. Glucuronidated bile acid excretion (HDCA-24G) (MAR12256)
   ATP [cytosol] + H2O [cytosol] + Hyodeoxycholic acid-24glucuronide, HDCA-24G [cytosol] → ADP [cytosol] + H+ [cytosol] + Pi [cytosol] + Hyodeoxycholic acid-24glucuronide, HDCA-24G [extracellular]
   Genes: ABCC2 or ABCB11 or ABCC3 or ABCG2
   Evidence: PMID 10529008, 25210150

3753. Glucuronidated Compound Transport (HDCA-24G) (MAR12257)
   Hyodeoxycholic acid-24glucuronide, HDCA-24G [cytosol] ⇌ Hyodeoxycholic acid-24glucuronide, HDCA-24G [endoplasmic reticulum]

3754. Glucuronidated bile acid excretion (HDCA-6G) (MAR12260)
   ATP [cytosol] + H2O [cytosol] + Hyodeoxycholic acid-6glucuronide, HDCA-6G [cytosol] → ADP [cytosol] + H+ [cytosol] + Pi [cytosol] + Hyodeoxycholic acid-6glucuronide, HDCA-6G [extracellular]
   Genes: ABCC2 or ABCB11 or ABCC3 or ABCG2
   Evidence: PMID 10529008, 25210150

3755. Glucuronidated Compound Transport (HDCA-6G) (MAR12261)
   Hyodeoxycholic acid-6glucuronide, HDCA-6G [cytosol] ⇌ Hyodeoxycholic acid-6glucuronide, HDCA-6G [endoplasmic reticulum]

3756. Glucuronidated bile acid excretion (LCA-24G) (MAR12274)
   ATP [cytosol] + H2O [cytosol] + Lithocholic acid-24glucuronide, CDCA-24G [cytosol] → ADP [cytosol] + H+ [cytosol] + Pi [cytosol] + Lithocholic acid-24glucuronide, CDCA-24G [extracellular]
   Genes: ABCC2 or ABCB11 or ABCC3 or ABCG2
   Evidence: PMID 10529008, 25210150

3757. Glucuronidated Compound Transport (LCA-24G) (MAR12275)
   Lithocholic acid-24glucuronide, CDCA-24G [cytosol] ⇌ Lithocholic acid-24glucuronide, CDCA-24G [endoplasmic reticulum]

3758. Glucuronidated bile acid excretion (LCA-3G) (MAR12278)
   ATP [cytosol] + H2O [cytosol] + Lithocholic acid-3glucuronide, CDCA-3G [cytosol] → ADP [cytosol] + H+ [cytosol] + Pi [cytosol] + Lithocholic acid-3glucuronide, CDCA-3G [extracellular]
   Genes: ABCC2 or ABCB11 or ABCC3 or ABCG2
   Evidence: PMID 10529008, 25210150

3759. Glucuronidated Compound Transport (LCA-3G) (MAR12279)
   Lithocholic acid-3glucuronide, CDCA-3G [cytosol] ⇌ Lithocholic acid-3glucuronide, CDCA-3G [endoplasmic reticulum]

3760. Bile salt transport (hyodeoxycholic acid) (MAR12283)
   hyodeoxycholate [cytosol] ⇌ hyodeoxycholate [endoplasmic reticulum]
   Evidence: PMID 15975683

3761. 1A25HVITD2tm (MAR13029)
   1-alpha,25-dihydroxyvitamin D2 [mitochondria] ⇌ 1-alpha,25-dihydroxyvitamin D2 [cytosol]

3762. 1A25HVITD2t (MAR13028)
   1-alpha,25-dihydroxyvitamin D2 [cytosol] ⇌ 1-alpha,25-dihydroxyvitamin D2 [extracellular]

3763. GLACtm (MAR13076)
   D-glucurono-6,3-lactone [cytosol] ⇌ D-glucurono-6,3-lactone [mitochondria]

3764. PIt2mi (MAR13079)
   H+ [inner mitochondria] + Pi [inner mitochondria] → H+ [mitochondria] + Pi [mitochondria]
   Genes: SLC25A3

3765. Htmi (MAR13080)
   H+ [inner mitochondria] → H+ [mitochondria]
   Genes: SLC25A14 or UCP1 or SLC25A27 or UCP3 or UCP2

3766. MAR10023
   biomass [cytosol] → biomass [extracellular]

3767. acyl-CoA pool transport (Cytosol to Peroxisome) (MAR10040)
   acyl-CoA pool [cytosol] ⇌ acyl-CoA pool [peroxisome]

3768. TAG-chylomicron pool transport (Cytosol to Extracellular) (MAR10042)
   TAG-chylomicron pool [cytosol] → TAG-chylomicron pool [extracellular]

3769. TAG-chylomicron pool transport (Cytosol to Lysosome) (MAR10043)
   TAG-chylomicron pool [cytosol] ⇌ TAG-chylomicron pool [lysosome]

3770. 1,2-diacylglycerol-LD-PC pool transport(Cytosol to Golgi apparatus) (MAR10044)
   1,2-diacylglycerol-LD-PC pool [cytosol] ⇌ 1,2-diacylglycerol-LD-PC pool [Golgi apparatus]

3771. 1,2-diacylglycerol-LD-PC pool transport(Cytosol to Nucleus) (MAR10045)
   1,2-diacylglycerol-LD-PC pool [cytosol] ⇌ 1,2-diacylglycerol-LD-PC pool [nucleus]

3772. 1,2-diacylglycerol-LD-PC pool transport(Cytosol to Extracellular) (MAR10046)
   1,2-diacylglycerol-LD-PC pool [cytosol] → 1,2-diacylglycerol-LD-PC pool [extracellular]

3773. 1,2-diacylglycerol-LD-PI pool transport(Cytosol to Extracellular) (MAR10048)
   1,2-diacylglycerol-LD-PI pool [cytosol] ⇌ 1,2-diacylglycerol-LD-PI pool [nucleus]

3774. CDP-diacylglycerol-CL pool transport(Cytosol to Mitochondria) (MAR10049)
   CDP-diacylglycerol-CL pool [cytosol] ⇌ CDP-diacylglycerol-CL pool [mitochondria]

3775. fatty acid-chylomicron pool transport(Cytosol to Extracellular) (MAR10050)
   fatty acid-chylomicron pool [cytosol] → fatty acid-chylomicron pool [extracellular]

3776. fatty acid-VLDL pool transport(Cytosol to Extracellular) (MAR10051)
   fatty acid-VLDL pool [cytosol] → fatty acid-VLDL pool [extracellular]

3777. phosphatidate-LD-PI pool transport(Cytosol to Mitochondria) (MAR10053)
   phosphatidate-LD-PI pool [cytosol] ⇌ phosphatidate-LD-PI pool [mitochondria]

3778. phosphatidate-LD-PI pool transport(Cytosol to Endoplasmic reticulum) (MAR10054)
   phosphatidate-LD-PI pool [cytosol] ⇌ phosphatidate-LD-PI pool [endoplasmic reticulum]

3779. phosphatidate-LD-PI pool transport (Cytosol to Golgi apparatus) (MAR10055)
   phosphatidate-LD-PI pool [cytosol] ⇌ phosphatidate-LD-PI pool [Golgi apparatus]

3780. phosphatidate-LD-PS pool transport (Cytosol to Endoplasmic reticulum) (MAR10056)
   phosphatidate-LD-PS pool [cytosol] ⇌ phosphatidate-LD-PS pool [endoplasmic reticulum]

3781. phosphatidate-LD-PS pool transport (Cytosol to Golgi apparatus) (MAR10057)
   phosphatidate-LD-PS pool [cytosol] ⇌ phosphatidate-LD-PS pool [Golgi apparatus]

3782. protein transport (Cytosol to Endoplasmic reticulum) (MAR10058)
   [protein] [cytosol] ⇌ [protein] [endoplasmic reticulum]

3783. N-formyl-L-glutamate transport (Cytosol to Extracellular) (MAR10059)
   N-formyl-L-glutamate [cytosol] → N-formyl-L-glutamate [extracellular]

3784. MAR10073
   ATP [cytosol] + H2O [cytosol] + alpha-muricholic acid [cytosol] → ADP [cytosol] + H+ [cytosol] + Pi [cytosol] + alpha-muricholic acid [extracellular]
   Genes: ABCB11 or ABCC3
   Evidence: PMID 2018466, 6861760

3785. MAR10075
   ATP [cytosol] + H2O [cytosol] + beta-muricholic acid [cytosol] → ADP [cytosol] + H+ [cytosol] + Pi [cytosol] + beta-muricholic acid [extracellular]
   Genes: ABCB11 or ABCC3
   Evidence: PMID 2018466, 6861760

3786. MAR10079
   ATP [cytosol] + H2O [cytosol] + tauro-alpha-muricholic acid [cytosol] → ADP [cytosol] + H+ [cytosol] + Pi [cytosol] + tauro-alpha-muricholic acid [extracellular]
   Genes: ABCB11 or ABCC3
   Evidence: PMID 17404808, 19498215

3787. MAR10100
   ATP [cytosol] + H2O [cytosol] + taurodehydrocholic acid [cytosol] → ADP [cytosol] + H+ [cytosol] + Pi [cytosol] + taurodehydrocholic acid [extracellular]
   Genes: ABCB11 or ABCC3
   Evidence: PMID 17404808, 19498215

3788. MAR10101
   ATP [cytosol] + H2O [cytosol] + taurohyocholic acid [cytosol] → ADP [cytosol] + H+ [cytosol] + Pi [cytosol] + taurohyocholic acid [extracellular]
   Genes: ABCB11 or ABCC3
   Evidence: PMID 17404808, 19498215

3789. MAR10102
   ATP [cytosol] + H2O [cytosol] + glycohyocholic acid [cytosol] → ADP [cytosol] + H+ [cytosol] + Pi [cytosol] + glycohyocholic acid [extracellular]
   Genes: ABCB11 or ABCC3
   Evidence: PMID 17404808, 19498215

3790. MAR10104
   ATP [cytosol] + H2O [cytosol] + murideoxycholic acid [cytosol] → ADP [cytosol] + H+ [cytosol] + Pi [cytosol] + murideoxycholic acid [extracellular]
   Genes: ABCB11 or ABCC3
   Evidence: PMID 17404808, 19498215

3791. MAR10109
   ATP [cytosol] + H2O [cytosol] + glycodehydrocholic acid [cytosol] → ADP [cytosol] + H+ [cytosol] + Pi [cytosol] + glycodehydrocholic acid [extracellular]
   Genes: ABCB11 or ABCC3
   Evidence: PMID 17404808, 19498215

3792. MAR10115
   ATP [cytosol] + H2O [cytosol] + tauro-beta-muricholic acid [cytosol] → ADP [cytosol] + H+ [cytosol] + Pi [cytosol] + tauro-beta-muricholic acid [extracellular]
   Genes: ABCB11 or ABCC3
   Evidence: PMID 17404808, 19498215

3793. MAR10117
   ATP [cytosol] + H2O [cytosol] + tauro-omega-muricholic acid [cytosol] → ADP [cytosol] + H+ [cytosol] + Pi [cytosol] + tauro-omega-muricholic acid [extracellular]
   Genes: ABCB11 or ABCC3
   Evidence: PMID 17404808, 19498215

3794. MAR10126
   ATP [cytosol] + H2O [cytosol] + glycohyodeoxycholic acid [cytosol] → ADP [cytosol] + H+ [cytosol] + Pi [cytosol] + glycohyodeoxycholic acid [extracellular]
   Genes: ABCB11 or ABCC3
   Evidence: PMID 17404808, 19498215

3795. MAR13084
   dAMP [cytosol] ⇌ dAMP [nucleus]

3796. MAR13086
   RNA [nucleus] → RNA [cytosol]
   Genes: NUP160 and TPR and NDC1 and NUP133 and NUP37 and SEH1L and NUP50 and AAAS and NUP188 and RAE1 and NUP93 and NUP88 and NUP98 and NUP107 and NUP155 and GLE1 and NUP43 and NUP153 and NUP85 and NUP214 and NUP210 and NUP42 and NUP54 and NUP58 and RANBP2 and AHCTF1 and NUP205 and SEC13 and DDX19B and NUP35 and POM121 and NUP62
   Evidence: PMID 25836925

3797. MAR20113
   MAM00185c [cytosol] ⇌ MAM00185m [mitochondria]

3798. MAR20115
   AMP [cytosol] ⇌ AMP [peroxisome]
   Genes: SLC25A17
   Evidence: PMID 22185573

3799. MAR20116
   ADP [cytosol] ⇌ ADP [peroxisome]
   Genes: SLC25A17
   Evidence: PMID 22185573

3800. MAR20118
   CoA [peroxisome] + FMN [cytosol] ⇌ CoA [cytosol] + FMN [peroxisome]
   Genes: SLC25A17
   Evidence: PMID 22185573

3801. MAR20119
   FAD [peroxisome] + FMN [cytosol] ⇌ FAD [cytosol] + FMN [peroxisome]
   Genes: SLC25A17
   Evidence: PMID 22185573

3802. MAR20120
   FMN [cytosol] + NAD+ [peroxisome] ⇌ FMN [peroxisome] + NAD+ [cytosol]
   Genes: SLC25A17
   Evidence: PMID 22185573

3803. MAR20121
   AMP [peroxisome] + FMN [cytosol] ⇌ AMP [cytosol] + FMN [peroxisome]
   Genes: SLC25A17
   Evidence: PMID 22185573

3804. MAR20122
   ADP [peroxisome] + FMN [cytosol] ⇌ ADP [cytosol] + FMN [peroxisome]
   Genes: SLC25A17
   Evidence: PMID 22185573

3805. MAR20123
   CoA [peroxisome] + FAD [cytosol] ⇌ CoA [cytosol] + FAD [peroxisome]
   Genes: SLC25A17
   Evidence: PMID 22185573

3806. MAR20124
   FAD [cytosol] + NAD+ [peroxisome] ⇌ FAD [peroxisome] + NAD+ [cytosol]
   Genes: SLC25A17
   Evidence: PMID 22185573

3807. MAR20125
   AMP [peroxisome] + FAD [cytosol] ⇌ AMP [cytosol] + FAD [peroxisome]
   Genes: SLC25A17
   Evidence: PMID 22185573

3808. MAR20126
   ADP [peroxisome] + FAD [cytosol] ⇌ ADP [cytosol] + FAD [peroxisome]
   Genes: SLC25A17
   Evidence: PMID 22185573

3809. MAR20127
   CoA [peroxisome] + NAD+ [cytosol] ⇌ CoA [cytosol] + NAD+ [peroxisome]
   Genes: SLC25A17
   Evidence: PMID 22185573

3810. MAR20128
   AMP [peroxisome] + NAD+ [cytosol] ⇌ AMP [cytosol] + NAD+ [peroxisome]
   Genes: SLC25A17
   Evidence: PMID 22185573

3811. MAR20129
   ADP [peroxisome] + NAD+ [cytosol] ⇌ ADP [cytosol] + NAD+ [peroxisome]
   Genes: SLC25A17
   Evidence: PMID 22185573

3812. MAR20130
   AMP [cytosol] + CoA [peroxisome] ⇌ AMP [peroxisome] + CoA [cytosol]
   Genes: SLC25A17
   Evidence: PMID 22185573

3813. MAR20131
   ADP [cytosol] + CoA [peroxisome] ⇌ ADP [peroxisome] + CoA [cytosol]
   Genes: SLC25A17
   Evidence: PMID 22185573

3814. MAR20165
   GTP [cytosol] ⇌ GTP [mitochondria]
   Genes: SLC25A36 or SLC25A33
   Evidence: PMID 25320081

3815. Transport (ATP-Dependent) into Extracellular Space (MAR20179)
   (2R)-pristanic acid [cytosol] + ATP [cytosol] + H2O [cytosol] → (2R)-pristanic acid [extracellular] + ADP [cytosol] + H+ [cytosol] + Pi [cytosol]
   Evidence: PMID 9831619, 5555776, 23104810